Biosynthesis of nucleotide sugars - Dehalobacter sp. CF
KEGG pathway dec01250
Organism: Dehalobacter sp. CF (Prokaryotes > Bacteria > Clostridia > Dehalobacter)
The steps and any description are KEGG's general ones. This genome's genes are matched to them by orthology.
Class: Pathway map

## UDP-MurNAc biosynthesis, Fru-6P => UDP-MurNAc (module M00995, complete in this genome)
Step 1: D-Fructose 6-phosphate => D-Glucosamine 6-phosphate. L-Glutamine + D-Fructose 6-phosphate <=> L-Glutamate + D-Glucosamine 6-phosphate (R00768, EC 2.6.1.16). Catalysed by glutamine---fructose-6-phosphate transaminase (isomerizing): DCF50_p1772.
Step 2: D-Glucosamine 6-phosphate => alpha-D-Glucosamine 1-phosphate. alpha-D-Glucosamine 1-phosphate <=> D-Glucosamine 6-phosphate (R02060, EC 5.4.2.10). Catalysed by phosphoglucosamine mutase: DCF50_p1773.
Step 3: alpha-D-Glucosamine 1-phosphate => N-Acetyl-alpha-D-glucosamine 1-phosphate. Acetyl-CoA + alpha-D-Glucosamine 1-phosphate <=> CoA + N-Acetyl-alpha-D-glucosamine 1-phosphate (R05332, EC 2.3.1.157). Catalysed by bifunctional UDP-N-acetylglucosamine pyrophosphorylase / glucosamine-1-phosphate N-acetyltransferase: DCF50_p321.
Step 4: N-Acetyl-alpha-D-glucosamine 1-phosphate => UDP-N-acetyl-alpha-D-glucosamine. UTP + N-Acetyl-alpha-D-glucosamine 1-phosphate <=> Diphosphate + UDP-N-acetyl-alpha-D-glucosamine (R00416, EC 2.7.7.23). Catalysed by bifunctional UDP-N-acetylglucosamine pyrophosphorylase / glucosamine-1-phosphate N-acetyltransferase: DCF50_p321.
Step 5: UDP-N-acetyl-alpha-D-glucosamine => UDP-N-acetyl-3-(1-carboxyvinyl)-D-glucosamine. Phosphoenolpyruvate + UDP-N-acetyl-alpha-D-glucosamine <=> UDP-N-acetyl-3-(1-carboxyvinyl)-D-glucosamine + Orthophosphate (R00660, EC 2.5.1.7). Catalysed by UDP-N-acetylglucosamine 1-carboxyvinyltransferase: DCF50_p1489, DCF50_p2868.
Step 6: UDP-N-acetyl-3-(1-carboxyvinyl)-D-glucosamine => UDP-N-acetylmuramate. UDP-N-acetylmuramate + NAD+ <=> UDP-N-acetyl-3-(1-carboxyvinyl)-D-glucosamine + NADH + H+ (R03191, EC 1.3.1.98). Catalysed by UDP-N-acetylmuramate dehydrogenase: DCF50_p1490. Alternatively: UDP-N-acetylmuramate + NADP+ <=> UDP-N-acetyl-3-(1-carboxyvinyl)-D-glucosamine + NADPH + H+ (R03192, EC 1.3.1.98). Catalysed by UDP-N-acetylmuramate dehydrogenase: DCF50_p1490.

## GDP-DDmanHep biosynthesis, sedoheptulose-7P => GDP-DDmanHep (module M01028, complete in this genome)
Step 1: Sedoheptulose 7-phosphate <=> D-glycero-alpha-D-manno-Heptose 7-phosphate (R09769, EC 5.3.1.28). Catalysed by D-sedoheptulose 7-phosphate isomerase: DCF50_p1137.
Step 2: D-glycero-alpha-D-manno-Heptose 7-phosphate => D-glycero-alpha-D-manno-Heptose 1,7-bisphosphate. D-glycero-alpha-D-manno-Heptose 7-phosphate + ATP <=> D-glycero-alpha-D-manno-Heptose 1,7-bisphosphate + ADP (R09770, EC 2.7.1.168). Catalysed by D-glycero-alpha-D-manno-heptose-7-phosphate kinase: DCF50_p1138.
Step 3: D-glycero-alpha-D-manno-Heptose 1,7-bisphosphate => D-glycero-alpha-D-manno-Heptose 1-phosphate. D-glycero-alpha-D-manno-Heptose 1,7-bisphosphate + H2O <=> D-glycero-alpha-D-manno-Heptose 1-phosphate + Orthophosphate (R09771, EC 3.1.3.83). Catalysed by D-glycero-D-manno-heptose 1,7-bisphosphate phosphatase: DCF50_p1135.
Step 4: D-glycero-alpha-D-manno-Heptose 1-phosphate => GDP-D-glycero-alpha-D-manno-heptose. D-glycero-alpha-D-manno-Heptose 1-phosphate + GTP <=> GDP-D-glycero-alpha-D-manno-heptose + Diphosphate (R09772, EC 2.7.7.71). Catalysed by D-glycero-alpha-D-manno-heptose 1-phosphate guanylyltransferase: DCF50_p1136.

## GDP-D-Rha biosynthesis, GDP-Man => GDP-D-Rha (module M01018, complete in this genome)
Step 1: GDP-mannose => GDP-4-dehydro-6-deoxy-D-mannose. GDP-mannose <=> GDP-4-dehydro-6-deoxy-D-mannose + H2O (R00888, EC 4.2.1.47). Catalysed by GDPmannose 4,6-dehydratase: DCF50_p1141.
Step 2: GDP-4-dehydro-6-deoxy-D-mannose => GDP-6-deoxy-D-mannose. GDP-6-deoxy-D-mannose + NAD+ <=> GDP-4-dehydro-6-deoxy-D-mannose + NADH + H+ (R03397, EC 1.1.1.281). Catalysed by GDP-4-dehydro-6-deoxy-D-mannose reductase: DCF50_p1140. Alternatively: GDP-6-deoxy-D-mannose + NADP+ <=> GDP-4-dehydro-6-deoxy-D-mannose + NADPH + H+ (R03399, EC 1.1.1.281). Catalysed by GDP-4-dehydro-6-deoxy-D-mannose reductase: DCF50_p1140.

## GDP-D-Rha4N biosynthesis, Fru-6P => GDP-D-Rha4N (module M01006, partly present)
Step 1: D-Fructose 6-phosphate <=> D-Mannose 6-phosphate. Reaction R00772. No gene is listed for this step.
Step 2: D-Mannose 6-phosphate <=> D-Mannose 1-phosphate (R01818, EC 5.4.2.8). Catalysed by phosphomannomutase / phosphoglucomutase: DCF50_p1146.
Step 3: D-Mannose 1-phosphate => GDP-mannose. GTP + D-Mannose 1-phosphate <=> Diphosphate + GDP-mannose (R00885, EC 2.7.7.13). Catalysed by mannose-1-phosphate guanylyltransferase: DCF50_p1143.
Step 4: GDP-mannose => GDP-4-dehydro-6-deoxy-D-mannose. Reaction R00888 (DCF50_p1141), as in step 1 of module M01018.
Step 5: GDP-4-dehydro-6-deoxy-D-mannose => GDP-4-amino-4,6-dideoxy-alpha-D-mannose. Reaction R10460. No gene is listed for this step.

## UDP-Glc biosynthesis, Glc => UDP-Glc (module M00549, partly present)
Step 1: alpha-D-Glucose => alpha-D-Glucose 6-phosphate. Reaction R01786 or R02189. No gene is listed for this step.
Step 2: alpha-D-Glucose 6-phosphate => D-Glucose 1-phosphate. D-Glucose 1-phosphate <=> alpha-D-Glucose 6-phosphate (R00959, EC 5.4.2.2). Catalysed by phosphoglucomutase: DCF50_p2789; phosphomannomutase / phosphoglucomutase: DCF50_p1146.
Step 3: D-Glucose 1-phosphate => UDP-glucose. UTP + D-Glucose 1-phosphate <=> Diphosphate + UDP-glucose (R00289, EC 2.7.7.9). Catalysed by UTP--glucose-1-phosphate uridylyltransferase: DCF50_p1112, DCF50_p2707.

## dTDP-L-Rha biosynthesis, Glc-1P => dTDP-L-Rha (module M00793, partly present)
Step 1: D-Glucose 1-phosphate => dTDP-glucose. dTTP + D-Glucose 1-phosphate <=> Diphosphate + dTDP-glucose (R02328, EC 2.7.7.24). Catalysed by glucose-1-phosphate thymidylyltransferase: DCF50_p1590.
Step 2: dTDP-glucose => dTDP-4-oxo-6-deoxy-D-glucose. dTDP-glucose <=> dTDP-4-oxo-6-deoxy-D-glucose + H2O (R06513, EC 4.2.1.46). Catalysed by dTDP-glucose 4,6-dehydratase: DCF50_p1589.
Step 3: dTDP-4-oxo-6-deoxy-D-glucose => dTDP-4-dehydro-beta-L-rhamnose. Reaction R06514. No gene is listed for this step.
Step 4: dTDP-4-dehydro-beta-L-rhamnose => dTDP-L-rhamnose. Reaction R02777. No gene is listed for this step.

## CDP-Abe biosynthesis, Glc-1P => CDP-Abe (module M01030, partly present)
Step 1: D-Glucose 1-phosphate => CDP-glucose. CTP + D-Glucose 1-phosphate <=> Diphosphate + CDP-glucose (R00956, EC 2.7.7.33). Catalysed by glucose-1-phosphate cytidylyltransferase: DCF50_p1574.
Step 2: CDP-glucose => CDP-4-dehydro-6-deoxy-D-glucose. CDP-glucose <=> CDP-4-dehydro-6-deoxy-D-glucose + H2O (R02426, EC 4.2.1.45). Catalysed by CDP-glucose 4,6-dehydratase: DCF50_p1572.
Step 3: CDP-4-dehydro-6-deoxy-D-glucose => CDP-4-dehydro-3,6-dideoxy-D-glucose. Reaction R03391 or R03392. No gene is listed for this step.
Step 4: CDP-4-dehydro-3,6-dideoxy-D-glucose => CDP-abequose. Reaction R08711. No gene is listed for this step.

## Further reactions
  Sedoheptulose 7-phosphate <=> D-glycero-beta-D-manno-Heptose 7-phosphate (R05645, EC 5.3.1.28). Catalysed by D-sedoheptulose 7-phosphate isomerase: DCF50_p1137.
  D-glycero-beta-D-manno-Heptose 1,7-bisphosphate => D-glycero-beta-D-manno-Heptose 1-phosphate. D-glycero-beta-D-manno-Heptose 1,7-bisphosphate + H2O <=> D-glycero-beta-D-manno-Heptose 1-phosphate + Orthophosphate (R05647, EC 3.1.3.82). Catalysed by D-glycero-D-manno-heptose 1,7-bisphosphate phosphatase: DCF50_p1135.
  UDP-N-acetyl-alpha-D-glucosamine => UDP-N-acetyl-2-amino-2-deoxy-D-glucuronate. UDP-N-acetyl-alpha-D-glucosamine + 2 NAD+ + H2O <=> UDP-N-acetyl-2-amino-2-deoxy-D-glucuronate + 2 NADH + 2 H+ (R00421, EC 1.1.1.136). Catalysed by UDP-N-acetyl-D-glucosamine dehydrogenase: DCF50_p2697.
  UDP-N-acetyl-2-amino-2-deoxy-D-glucuronate => UDP-2-acetamido-2-deoxy-alpha-D-ribo-hex-3-uluronate. UDP-N-acetyl-2-amino-2-deoxy-D-glucuronate + NAD+ <=> UDP-2-acetamido-2-deoxy-alpha-D-ribo-hex-3-uluronate + NADH + H+ (R10140, EC 1.1.1.335). Catalysed by UDP-N-acetyl-2-amino-2-deoxyglucuronate dehydrogenase: DCF50_p2696.
  UDP-N-acetyl-alpha-D-glucosamine <=> UDP-N-acetyl-D-mannosamine (R00420, EC 5.1.3.14). Catalysed by UDP-N-acetylglucosamine 2-epimerase (non-hydrolysing): DCF50_p2886.
  UDP-glucose <=> UDP-alpha-D-galactose (R00291, EC 5.1.3.2). Catalysed by UDP-glucose 4-epimerase: DCF50_p1145.
  alpha-D-Glucose 6-phosphate <=> D-Fructose 6-phosphate (R13199, EC 5.3.1.9). Catalysed by glucose-6-phosphate isomerase: DCF50_p2790.

## Modules complete in this genome
  UDP-GlcNAc biosynthesis, prokaryotes, Fru-6P => UDP-GlcNAc (M00909)
  UDP-MurNAc biosynthesis, Fru-6P => UDP-MurNAc (M00995)
  GDP-DDmanHep biosynthesis, sedoheptulose-7P => GDP-DDmanHep (M01028)
  GDP-D-Rha biosynthesis, GDP-Man => GDP-D-Rha (M01018)
